RBA model of TFA model of The Consensus Genome-Scale Metabolic Model of Yeast (SchubertP/DeleteriousGenes): Reactions with no subsystem (part 75 of 103)
Organism: Saccharomyces cerevisiae S288C
8844 reactions and 1384 genes.

- 0.033 Ala-tRNA(Ala) + 0.728 GTP + 1.092 H2O + 0.006 Cys-tRNA(Cys) + 0.023 Asp-tRNA(Asp) + 0.022 Glu-tRNA(Glu) + 0.019 Phe-tRNA(Phe) + 0.018 Gly-tRNA(Gly) + 0.012 His-tRNA(His) + 0.025 Ile-tRNA(Ile) + 0.033 Lys-tRNA(Lys) + 0.029 Leu-tRNA(Leu) + 0.006 Met-tRNA(Met) + 0.017 Asn-tRNA(Asn) + 0.023 Pro-tRNA(Pro) + 0.012 Gln-tRNA(Gln) + 0.006 Arg-tRNA(Arg) + 0.022 Ser-tRNA(Ser) + 0.016 Thr-tRNA(Thr) + 0.029 Val-tRNA(Val) + 0.003 Trp-tRNA(Trp) + 0.01 Tyr-tRNA(Tyr) + 0.002 Zn(2+) + 0.364 ATP → 0.033 tRNA(Ala) + 0.728 GDP + 1.092 phosphate + 1.456 H+ + 0.006 tRNA(Cys) + 0.023 tRNA(Asp) + 0.022 tRNA(Glu) + 0.019 tRNA(Phe) + 0.018 tRNA(Gly) + 0.012 tRNA(His) + 0.025 tRNA(Ile) + 0.033 tRNA(Lys) + 0.029 tRNA(Leu) + 0.006 tRNA(Met) + 0.017 tRNA(Asn) + 0.023 tRNA(Pro) + 0.012 tRNA(Gln) + 0.006 tRNA(Arg) + 0.022 tRNA(Ser) + 0.016 tRNA(Thr) + 0.029 tRNA(Val) + 0.003 tRNA(Trp) + 0.01 tRNA(Tyr) + 0.364 capacity pm_translation + 0.364 ADP + 0.0182 capacity pm_folding + macromolecule YLR420W (P20051) in the cytoplasm. production reaction for YLR420W (µmol), no gene assigned.
- macromolecule YLR420W (P20051) [cytoplasm] + 42.3063 fwd efficiency DHORTS_enzyme [cytoplasm] + 47.007 rev efficiency DHORTS_enzyme [cytoplasm] → 0.364 compartment density for c [cytoplasm] + 0.364 compartment density for cell [cell]. DHORTS_enzyme concentration (µmol), encoded by URA4 [YLR420W].
- 0.036 Ala-tRNA(Ala) + 1.046 GTP + 1.569 H2O + 0.007 Cys-tRNA(Cys) + 0.027 Asp-tRNA(Asp) + 0.027 Glu-tRNA(Glu) + 0.02 Phe-tRNA(Phe) + 0.053 Gly-tRNA(Gly) + 0.007 His-tRNA(His) + 0.032 Ile-tRNA(Ile) + 0.033 Lys-tRNA(Lys) + 0.049 Leu-tRNA(Leu) + 0.02 Met-tRNA(Met) + 0.028 Asn-tRNA(Asn) + 0.016 Pro-tRNA(Pro) + 0.022 Gln-tRNA(Gln) + 0.021 Arg-tRNA(Arg) + 0.04 Ser-tRNA(Ser) + 0.035 Thr-tRNA(Thr) + 0.036 Val-tRNA(Val) + 0.001 Trp-tRNA(Trp) + 0.013 Tyr-tRNA(Tyr) + 0.001 potassium + 0.523 ATP → 0.036 tRNA(Ala) + 1.046 GDP + 1.569 phosphate + 2.092 H+ + 0.007 tRNA(Cys) + 0.027 tRNA(Asp) + 0.027 tRNA(Glu) + 0.02 tRNA(Phe) + 0.053 tRNA(Gly) + 0.007 tRNA(His) + 0.032 tRNA(Ile) + 0.033 tRNA(Lys) + 0.049 tRNA(Leu) + 0.02 tRNA(Met) + 0.028 tRNA(Asn) + 0.016 tRNA(Pro) + 0.022 tRNA(Gln) + 0.021 tRNA(Arg) + 0.04 tRNA(Ser) + 0.035 tRNA(Thr) + 0.036 tRNA(Val) + 0.001 tRNA(Trp) + 0.013 tRNA(Tyr) + 0.523 capacity pm_translation + 0.523 ADP + 0.02615 capacity pm_folding + macromolecule YLR432W (P50095) in the cytoplasm. production reaction for YLR432W (µmol), no gene assigned.
- macromolecule YLR432W (P50095) [cytoplasm] + 11.7068 fwd efficiency IMPD_iso2_enzyme [cytoplasm] → 0.523 compartment density for c [cytoplasm] + 0.523 compartment density for cell [cell]. IMPD_iso2_enzyme concentration (µmol), encoded by IMD3 [YLR432W].
- 0.043 Ala-tRNA(Ala) + 0.848 GTP + 1.272 H2O + 0.008 Cys-tRNA(Cys) + 0.019 Asp-tRNA(Asp) + 0.025 Glu-tRNA(Glu) + 0.017 Phe-tRNA(Phe) + 0.033 Gly-tRNA(Gly) + 0.02 His-tRNA(His) + 0.03 Ile-tRNA(Ile) + 0.027 Lys-tRNA(Lys) + 0.044 Leu-tRNA(Leu) + 0.006 Met-tRNA(Met) + 0.013 Asn-tRNA(Asn) + 0.022 Pro-tRNA(Pro) + 0.013 Gln-tRNA(Gln) + 0.012 Arg-tRNA(Arg) + 0.029 Ser-tRNA(Ser) + 0.02 Thr-tRNA(Thr) + 0.028 Val-tRNA(Val) + 0.004 Trp-tRNA(Trp) + 0.011 Tyr-tRNA(Tyr) + 0.001 pyridoxal 5'-phosphate + 0.424 ATP → 0.043 tRNA(Ala) + 0.848 GDP + 1.272 phosphate + 1.696 H+ + 0.008 tRNA(Cys) + 0.019 tRNA(Asp) + 0.025 tRNA(Glu) + 0.017 tRNA(Phe) + 0.033 tRNA(Gly) + 0.02 tRNA(His) + 0.03 tRNA(Ile) + 0.027 tRNA(Lys) + 0.044 tRNA(Leu) + 0.006 tRNA(Met) + 0.013 tRNA(Asn) + 0.022 tRNA(Pro) + 0.013 tRNA(Gln) + 0.012 tRNA(Arg) + 0.029 tRNA(Ser) + 0.02 tRNA(Thr) + 0.028 tRNA(Val) + 0.004 tRNA(Trp) + 0.011 tRNA(Tyr) + 0.424 capacity pm_translation + 0.424 ADP + 0.0212 capacity pm_folding + macromolecule YLR438W (P07991) in the cytoplasm. production reaction for YLR438W (µmol), no gene assigned.
- macromolecule YLR438W (P07991) [cytoplasm] + 13.392 fwd efficiency ORNTA_enzyme [cytoplasm] → 0.424 compartment density for c [cytoplasm] + 0.424 compartment density for cell [cell]. ORNTA_enzyme concentration (µmol), encoded by CAR2 [YLR438W].
- 0.015 Ala-tRNA(Ala) [cytoplasm] + 0.638 GTP [cytoplasm] + 1.276 H2O [cytoplasm] + 0.003 Cys-tRNA(Cys) [cytoplasm] + 0.023 Asp-tRNA(Asp) [cytoplasm] + 0.02 Glu-tRNA(Glu) [cytoplasm] + 0.018 Phe-tRNA(Phe) [cytoplasm] + 0.006 Gly-tRNA(Gly) [cytoplasm] + 0.012 His-tRNA(His) [cytoplasm] + 0.022 Ile-tRNA(Ile) [cytoplasm] + 0.023 Lys-tRNA(Lys) [cytoplasm] + 0.033 Leu-tRNA(Leu) [cytoplasm] + 0.003 Met-tRNA(Met) [cytoplasm] + 0.018 Asn-tRNA(Asn) [cytoplasm] + 0.022 Pro-tRNA(Pro) [cytoplasm] + 0.014 Gln-tRNA(Gln) [cytoplasm] + 0.02 Arg-tRNA(Arg) [cytoplasm] + 0.028 Ser-tRNA(Ser) [cytoplasm] + 0.018 Thr-tRNA(Thr) [cytoplasm] + 0.012 Val-tRNA(Val) [cytoplasm] + 0.005 Trp-tRNA(Trp) [cytoplasm] + 0.004 Tyr-tRNA(Tyr) [cytoplasm] + 0.638 ATP [cytoplasm] + 0.319 ATP [mitochondrion] + 0.319 H2O [mitochondrion] → 0.015 tRNA(Ala) [cytoplasm] + 0.638 GDP [cytoplasm] + 1.276 phosphate [cytoplasm] + 1.595 H+ [cytoplasm] + 0.003 tRNA(Cys) [cytoplasm] + 0.023 tRNA(Asp) [cytoplasm] + 0.02 tRNA(Glu) [cytoplasm] + 0.018 tRNA(Phe) [cytoplasm] + 0.006 tRNA(Gly) [cytoplasm] + 0.012 tRNA(His) [cytoplasm] + 0.022 tRNA(Ile) [cytoplasm] + 0.023 tRNA(Lys) [cytoplasm] + 0.033 tRNA(Leu) [cytoplasm] + 0.003 tRNA(Met) [cytoplasm] + 0.018 tRNA(Asn) [cytoplasm] + 0.022 tRNA(Pro) [cytoplasm] + 0.014 tRNA(Gln) [cytoplasm] + 0.02 tRNA(Arg) [cytoplasm] + 0.028 tRNA(Ser) [cytoplasm] + 0.018 tRNA(Thr) [cytoplasm] + 0.012 tRNA(Val) [cytoplasm] + 0.005 tRNA(Trp) [cytoplasm] + 0.004 tRNA(Tyr) [cytoplasm] + 0.319 capacity pm_translation [cytoplasm] + 0.638 ADP [cytoplasm] + 0.01595 capacity pm_folding [cytoplasm] + 0.01595 capacity pm_tom_translocation [cytoplasm] + 0.319 ADP [mitochondrion] + 0.319 phosphate [mitochondrion] + 0.319 H+ [mitochondrion] + 0.01595 capacity pm_tim23_translocation [cytoplasm] + macromolecule YLR439W (P36517) [mitochondrion]. production reaction for YLR439W (µmol), no gene assigned.
- 0.015 Ala-tRNA(Ala) + 0.51 GTP + 0.765 H2O + 0.001 Cys-tRNA(Cys) + 0.013 Asp-tRNA(Asp) + 0.016 Glu-tRNA(Glu) + 0.011 Phe-tRNA(Phe) + 0.016 Gly-tRNA(Gly) + 0.006 His-tRNA(His) + 0.014 Ile-tRNA(Ile) + 0.034 Lys-tRNA(Lys) + 0.022 Leu-tRNA(Leu) + 0.004 Met-tRNA(Met) + 0.011 Asn-tRNA(Asn) + 0.005 Pro-tRNA(Pro) + 0.011 Gln-tRNA(Gln) + 0.015 Arg-tRNA(Arg) + 0.016 Ser-tRNA(Ser) + 0.017 Thr-tRNA(Thr) + 0.024 Val-tRNA(Val) + 0.002 Trp-tRNA(Trp) + 0.002 Tyr-tRNA(Tyr) + 0.255 ATP → 0.015 tRNA(Ala) + 0.51 GDP + 0.765 phosphate + 1.02 H+ + 0.001 tRNA(Cys) + 0.013 tRNA(Asp) + 0.016 tRNA(Glu) + 0.011 tRNA(Phe) + 0.016 tRNA(Gly) + 0.006 tRNA(His) + 0.014 tRNA(Ile) + 0.034 tRNA(Lys) + 0.022 tRNA(Leu) + 0.004 tRNA(Met) + 0.011 tRNA(Asn) + 0.005 tRNA(Pro) + 0.011 tRNA(Gln) + 0.015 tRNA(Arg) + 0.016 tRNA(Ser) + 0.017 tRNA(Thr) + 0.024 tRNA(Val) + 0.002 tRNA(Trp) + 0.002 tRNA(Tyr) + 0.255 capacity pm_translation + 0.255 ADP + 0.01275 capacity pm_folding + macromolecule YLR441C (P33442) in the cytoplasm. production reaction for YLR441C (µmol), no gene assigned.
- 0.026 Ala-tRNA(Ala) + 0.866 GTP + 1.299 H2O + 0.011 Cys-tRNA(Cys) + 0.015 Asp-tRNA(Asp) + 0.028 Glu-tRNA(Glu) + 0.028 Phe-tRNA(Phe) + 0.019 Gly-tRNA(Gly) + 0.009 His-tRNA(His) + 0.047 Ile-tRNA(Ile) + 0.022 Lys-tRNA(Lys) + 0.042 Leu-tRNA(Leu) + 0.006 Met-tRNA(Met) + 0.033 Asn-tRNA(Asn) + 0.016 Pro-tRNA(Pro) + 0.018 Gln-tRNA(Gln) + 0.012 Arg-tRNA(Arg) + 0.033 Ser-tRNA(Ser) + 0.023 Thr-tRNA(Thr) + 0.025 Val-tRNA(Val) + 0.003 Trp-tRNA(Trp) + 0.017 Tyr-tRNA(Tyr) + 0.001 Mg(2+) + 0.433 ATP → 0.026 tRNA(Ala) + 0.866 GDP + 1.299 phosphate + 1.732 H+ + 0.011 tRNA(Cys) + 0.015 tRNA(Asp) + 0.028 tRNA(Glu) + 0.028 tRNA(Phe) + 0.019 tRNA(Gly) + 0.009 tRNA(His) + 0.047 tRNA(Ile) + 0.022 tRNA(Lys) + 0.042 tRNA(Leu) + 0.006 tRNA(Met) + 0.033 tRNA(Asn) + 0.016 tRNA(Pro) + 0.018 tRNA(Gln) + 0.012 tRNA(Arg) + 0.033 tRNA(Ser) + 0.023 tRNA(Thr) + 0.025 tRNA(Val) + 0.003 tRNA(Trp) + 0.017 tRNA(Tyr) + 0.433 capacity pm_translation + 0.433 ADP + 0.02165 capacity pm_folding + macromolecule YLR446W (Q06204) in the cytoplasm. production reaction for YLR446W (µmol), no gene assigned.
- macromolecule YLR446W (Q06204) [cytoplasm] + 27.072 fwd efficiency ABFPT_enzyme [cytoplasm] → 0.433 compartment density for c [cytoplasm] + 0.433 compartment density for cell [cell]. ABFPT_enzyme concentration (µmol), encoded by NGK1 [YLR446W].
- macromolecule YLR446W (Q06204) [cytoplasm] + 25.47 fwd efficiency GLUK_syn_enzyme [cytoplasm] → 0.433 compartment density for c [cytoplasm] + 0.433 compartment density for cell [cell]. GLUK_syn_enzyme concentration (µmol), encoded by NGK1 [YLR446W].
- macromolecule YLR446W (Q06204) [cytoplasm] + 16.128 fwd efficiency HEX10_enzyme [cytoplasm] → 0.433 compartment density for c [cytoplasm] + 0.433 compartment density for cell [cell]. HEX10_enzyme concentration (µmol), encoded by NGK1 [YLR446W].
- macromolecule YLR446W (Q06204) [cytoplasm] + 412.75 fwd efficiency HEX1_iso5_enzyme [cytoplasm] → 0.433 compartment density for c [cytoplasm] + 0.433 compartment density for cell [cell]. HEX1_iso5_enzyme concentration (µmol), encoded by NGK1 [YLR446W].
- macromolecule YLR446W (Q06204) [cytoplasm] + 14.31 fwd efficiency r_4283_enzyme [cytoplasm] → 0.433 compartment density for c [cytoplasm] + 0.433 compartment density for cell [cell]. r_4283_enzyme concentration (µmol), encoded by NGK1 [YLR446W].
- macromolecule YLR446W (Q06204) [cytoplasm] + 24.084 fwd efficiency HEX7_iso3_enzyme [cytoplasm] → 0.433 compartment density for c [cytoplasm] + 0.433 compartment density for cell [cell]. HEX7_iso3_enzyme concentration (µmol), encoded by NGK1 [YLR446W].
- macromolecule YLR446W (Q06204) [cytoplasm] + 22.32 fwd efficiency GLUKA_enzyme [cytoplasm] → 0.433 compartment density for c [cytoplasm] + 0.433 compartment density for cell [cell]. GLUKA_enzyme concentration (µmol), encoded by NGK1 [YLR446W].
- macromolecule YLR446W (Q06204) [cytoplasm] + 606.783 fwd efficiency HEX4_iso3_enzyme [cytoplasm] → 0.433 compartment density for c [cytoplasm] + 0.433 compartment density for cell [cell]. HEX4_iso3_enzyme concentration (µmol), encoded by NGK1 [YLR446W].
- 0.02 Ala-tRNA(Ala) [cytoplasm] + 0.69 GTP [cytoplasm] + 1.035 H2O [cytoplasm] + 0.006 Cys-tRNA(Cys) [cytoplasm] + 0.024 Asp-tRNA(Asp) [cytoplasm] + 0.028 Glu-tRNA(Glu) [cytoplasm] + 0.017 Phe-tRNA(Phe) [cytoplasm] + 0.016 Gly-tRNA(Gly) [cytoplasm] + 0.005 His-tRNA(His) [cytoplasm] + 0.024 Ile-tRNA(Ile) [cytoplasm] + 0.012 Lys-tRNA(Lys) [cytoplasm] + 0.038 Leu-tRNA(Leu) [cytoplasm] + 0.008 Met-tRNA(Met) [cytoplasm] + 0.022 Asn-tRNA(Asn) [cytoplasm] + 0.009 Pro-tRNA(Pro) [cytoplasm] + 0.016 Gln-tRNA(Gln) [cytoplasm] + 0.015 Arg-tRNA(Arg) [cytoplasm] + 0.024 Ser-tRNA(Ser) [cytoplasm] + 0.022 Thr-tRNA(Thr) [cytoplasm] + 0.014 Val-tRNA(Val) [cytoplasm] + 0.004 Trp-tRNA(Trp) [cytoplasm] + 0.021 Tyr-tRNA(Tyr) [cytoplasm] + 0.345 ATP [cytoplasm] → 0.02 tRNA(Ala) [cytoplasm] + 0.69 GDP [cytoplasm] + 1.035 phosphate [cytoplasm] + 1.38 H+ [cytoplasm] + 0.006 tRNA(Cys) [cytoplasm] + 0.024 tRNA(Asp) [cytoplasm] + 0.028 tRNA(Glu) [cytoplasm] + 0.017 tRNA(Phe) [cytoplasm] + 0.016 tRNA(Gly) [cytoplasm] + 0.005 tRNA(His) [cytoplasm] + 0.024 tRNA(Ile) [cytoplasm] + 0.012 tRNA(Lys) [cytoplasm] + 0.038 tRNA(Leu) [cytoplasm] + 0.008 tRNA(Met) [cytoplasm] + 0.022 tRNA(Asn) [cytoplasm] + 0.009 tRNA(Pro) [cytoplasm] + 0.016 tRNA(Gln) [cytoplasm] + 0.015 tRNA(Arg) [cytoplasm] + 0.024 tRNA(Ser) [cytoplasm] + 0.022 tRNA(Thr) [cytoplasm] + 0.014 tRNA(Val) [cytoplasm] + 0.004 tRNA(Trp) [cytoplasm] + 0.021 tRNA(Tyr) [cytoplasm] + 0.345 capacity pm_translation [cytoplasm] + 0.345 ADP [cytoplasm] + 0.01725 capacity pm_folding [cytoplasm] + macromolecule YLR447C (P32366) [vacuole]. production reaction for YLR447C (µmol), no gene assigned.
- 0.077 Ala-tRNA(Ala) + 2.09 GTP + 3.135 H2O + 0.019 Cys-tRNA(Cys) + 0.044 Asp-tRNA(Asp) + 0.051 Glu-tRNA(Glu) + 0.044 Phe-tRNA(Phe) + 0.054 Gly-tRNA(Gly) + 0.021 His-tRNA(His) + 0.082 Ile-tRNA(Ile) + 0.059 Lys-tRNA(Lys) + 0.121 Leu-tRNA(Leu) + 0.025 Met-tRNA(Met) + 0.055 Asn-tRNA(Asn) + 0.043 Pro-tRNA(Pro) + 0.029 Gln-tRNA(Gln) + 0.037 Arg-tRNA(Arg) + 0.098 Ser-tRNA(Ser) + 0.063 Thr-tRNA(Thr) + 0.074 Val-tRNA(Val) + 0.007 Trp-tRNA(Trp) + 0.042 Tyr-tRNA(Tyr) + 1.045 ATP → 0.077 tRNA(Ala) + 2.09 GDP + 3.135 phosphate + 4.18 H+ + 0.019 tRNA(Cys) + 0.044 tRNA(Asp) + 0.051 tRNA(Glu) + 0.044 tRNA(Phe) + 0.054 tRNA(Gly) + 0.021 tRNA(His) + 0.082 tRNA(Ile) + 0.059 tRNA(Lys) + 0.121 tRNA(Leu) + 0.025 tRNA(Met) + 0.055 tRNA(Asn) + 0.043 tRNA(Pro) + 0.029 tRNA(Gln) + 0.037 tRNA(Arg) + 0.098 tRNA(Ser) + 0.063 tRNA(Thr) + 0.074 tRNA(Val) + 0.007 tRNA(Trp) + 0.042 tRNA(Tyr) + 1.045 capacity pm_translation + 1.045 ADP + 0.05225 capacity pm_folding + macromolecule YLR450W (P12684) in the cytoplasm. production reaction for YLR450W (µmol), no gene assigned.
- macromolecule YLR450W (P12684) [cytoplasm] + 186.416 fwd efficiency HMGCOAR_iso1_enzyme [cytoplasm] → 1.045 compartment density for c [cytoplasm] + 1.045 compartment density for cell [cell]. HMGCOAR_iso1_enzyme concentration (µmol), encoded by HMG2 [YLR450W].
- 0.023 Ala-tRNA(Ala) [cytoplasm] + 0.788 GTP [cytoplasm] + 1.182 H2O [cytoplasm] + 0.004 Cys-tRNA(Cys) [cytoplasm] + 0.008 Asp-tRNA(Asp) [cytoplasm] + 0.007 Glu-tRNA(Glu) [cytoplasm] + 0.037 Phe-tRNA(Phe) [cytoplasm] + 0.018 Gly-tRNA(Gly) [cytoplasm] + 0.006 His-tRNA(His) [cytoplasm] + 0.044 Ile-tRNA(Ile) [cytoplasm] + 0.012 Lys-tRNA(Lys) [cytoplasm] + 0.066 Leu-tRNA(Leu) [cytoplasm] + 0.005 Met-tRNA(Met) [cytoplasm] + 0.016 Asn-tRNA(Asn) [cytoplasm] + 0.019 Pro-tRNA(Pro) [cytoplasm] + 0.012 Gln-tRNA(Gln) [cytoplasm] + 0.01 Arg-tRNA(Arg) [cytoplasm] + 0.039 Ser-tRNA(Ser) [cytoplasm] + 0.015 Thr-tRNA(Thr) [cytoplasm] + 0.025 Val-tRNA(Val) [cytoplasm] + 0.008 Trp-tRNA(Trp) [cytoplasm] + 0.02 Tyr-tRNA(Tyr) [cytoplasm] + 0.394 ATP [cytoplasm] → 0.023 tRNA(Ala) [cytoplasm] + 0.788 GDP [cytoplasm] + 1.182 phosphate [cytoplasm] + 1.576 H+ [cytoplasm] + 0.004 tRNA(Cys) [cytoplasm] + 0.008 tRNA(Asp) [cytoplasm] + 0.007 tRNA(Glu) [cytoplasm] + 0.037 tRNA(Phe) [cytoplasm] + 0.018 tRNA(Gly) [cytoplasm] + 0.006 tRNA(His) [cytoplasm] + 0.044 tRNA(Ile) [cytoplasm] + 0.012 tRNA(Lys) [cytoplasm] + 0.066 tRNA(Leu) [cytoplasm] + 0.005 tRNA(Met) [cytoplasm] + 0.016 tRNA(Asn) [cytoplasm] + 0.019 tRNA(Pro) [cytoplasm] + 0.012 tRNA(Gln) [cytoplasm] + 0.01 tRNA(Arg) [cytoplasm] + 0.039 tRNA(Ser) [cytoplasm] + 0.015 tRNA(Thr) [cytoplasm] + 0.025 tRNA(Val) [cytoplasm] + 0.008 tRNA(Trp) [cytoplasm] + 0.02 tRNA(Tyr) [cytoplasm] + 0.394 capacity pm_translation [cytoplasm] + 0.394 ADP [cytoplasm] + 0.0197 capacity pm_folding [cytoplasm] + macromolecule YLR459W (P41733) [endoplasmic reticulum]. production reaction for YLR459W (µmol), no gene assigned.
- 0.011 Ala-tRNA(Ala) + 0.652 GTP + 0.978 H2O + 0.007 Cys-tRNA(Cys) + 0.018 Asp-tRNA(Asp) + 0.026 Glu-tRNA(Glu) + 0.019 Phe-tRNA(Phe) + 0.026 Gly-tRNA(Gly) + 0.013 His-tRNA(His) + 0.018 Ile-tRNA(Ile) + 0.028 Lys-tRNA(Lys) + 0.025 Leu-tRNA(Leu) + 0.005 Met-tRNA(Met) + 0.021 Asn-tRNA(Asn) + 0.017 Pro-tRNA(Pro) + 0.008 Gln-tRNA(Gln) + 0.012 Arg-tRNA(Arg) + 0.023 Ser-tRNA(Ser) + 0.017 Thr-tRNA(Thr) + 0.014 Val-tRNA(Val) + 0.004 Trp-tRNA(Trp) + 0.014 Tyr-tRNA(Tyr) + 0.001 Zn(2+) + 0.326 ATP → 0.011 tRNA(Ala) + 0.652 GDP + 0.978 phosphate + 1.304 H+ + 0.007 tRNA(Cys) + 0.018 tRNA(Asp) + 0.026 tRNA(Glu) + 0.019 tRNA(Phe) + 0.026 tRNA(Gly) + 0.013 tRNA(His) + 0.018 tRNA(Ile) + 0.028 tRNA(Lys) + 0.025 tRNA(Leu) + 0.005 tRNA(Met) + 0.021 tRNA(Asn) + 0.017 tRNA(Pro) + 0.008 tRNA(Gln) + 0.012 tRNA(Arg) + 0.023 tRNA(Ser) + 0.017 tRNA(Thr) + 0.014 tRNA(Val) + 0.004 tRNA(Trp) + 0.014 tRNA(Tyr) + 0.326 capacity pm_translation + 0.326 ADP + 0.0163 capacity pm_folding + macromolecule YML004C (P50107) in the cytoplasm. production reaction for YML004C (µmol), no gene assigned.
- macromolecule YML004C (P50107) [cytoplasm] + 30.06 fwd efficiency LGTHL_enzyme [cytoplasm] → 0.326 compartment density for c [cytoplasm] + 0.326 compartment density for cell [cell]. LGTHL_enzyme concentration (µmol), encoded by GLO1 [YML004C].
- 0.036 Ala-tRNA(Ala) + 0.766 GTP + 1.149 H2O + 0.004 Cys-tRNA(Cys) + 0.023 Asp-tRNA(Asp) + 0.033 Glu-tRNA(Glu) + 0.019 Phe-tRNA(Phe) + 0.029 Gly-tRNA(Gly) + 0.008 His-tRNA(His) + 0.012 Ile-tRNA(Ile) + 0.03 Lys-tRNA(Lys) + 0.027 Leu-tRNA(Leu) + 0.011 Met-tRNA(Met) + 0.019 Asn-tRNA(Asn) + 0.011 Pro-tRNA(Pro) + 0.012 Gln-tRNA(Gln) + 0.017 Arg-tRNA(Arg) + 0.018 Ser-tRNA(Ser) + 0.022 Thr-tRNA(Thr) + 0.024 Val-tRNA(Val) + 0.005 Trp-tRNA(Trp) + 0.023 Tyr-tRNA(Tyr) + 0.383 ATP → 0.036 tRNA(Ala) + 0.766 GDP + 1.149 phosphate + 1.532 H+ + 0.004 tRNA(Cys) + 0.023 tRNA(Asp) + 0.033 tRNA(Glu) + 0.019 tRNA(Phe) + 0.029 tRNA(Gly) + 0.008 tRNA(His) + 0.012 tRNA(Ile) + 0.03 tRNA(Lys) + 0.027 tRNA(Leu) + 0.011 tRNA(Met) + 0.019 tRNA(Asn) + 0.011 tRNA(Pro) + 0.012 tRNA(Gln) + 0.017 tRNA(Arg) + 0.018 tRNA(Ser) + 0.022 tRNA(Thr) + 0.024 tRNA(Val) + 0.005 tRNA(Trp) + 0.023 tRNA(Tyr) + 0.383 capacity pm_translation + 0.383 ADP + 0.01915 capacity pm_folding + macromolecule YML008C (P25087) in the cytoplasm. production reaction for YML008C (µmol), no gene assigned.
- 4 macromolecule YML008C (P25087) [cytoplasm] + 22.5281 fwd efficiency SAM24MT_enzyme [cytoplasm] → 1.532 compartment density for c [cytoplasm] + 1.532 compartment density for cell [cell]. SAM24MT_enzyme concentration (µmol), encoded by ERG6 [YML008C].
- 0.006 Ala-tRNA(Ala) [cytoplasm] + 0.14 GTP [cytoplasm] + 0.28 H2O [cytoplasm] + 0.002 Asp-tRNA(Asp) [cytoplasm] + 0.002 Glu-tRNA(Glu) [cytoplasm] + 0.002 Phe-tRNA(Phe) [cytoplasm] + 0.002 Gly-tRNA(Gly) [cytoplasm] + 0.001 His-tRNA(His) [cytoplasm] + 0.003 Ile-tRNA(Ile) [cytoplasm] + 0.013 Lys-tRNA(Lys) [cytoplasm] + 0.006 Leu-tRNA(Leu) [cytoplasm] + 0.001 Met-tRNA(Met) [cytoplasm] + 0.001 Asn-tRNA(Asn) [cytoplasm] + 0.003 Pro-tRNA(Pro) [cytoplasm] + 0.001 Gln-tRNA(Gln) [cytoplasm] + 0.006 Arg-tRNA(Arg) [cytoplasm] + 0.006 Ser-tRNA(Ser) [cytoplasm] + 0.003 Thr-tRNA(Thr) [cytoplasm] + 0.009 Val-tRNA(Val) [cytoplasm] + 0.003 Tyr-tRNA(Tyr) [cytoplasm] + 0.14 ATP [cytoplasm] + 0.07 ATP [mitochondrion] + 0.07 H2O [mitochondrion] → 0.006 tRNA(Ala) [cytoplasm] + 0.14 GDP [cytoplasm] + 0.28 phosphate [cytoplasm] + 0.35 H+ [cytoplasm] + 0.002 tRNA(Asp) [cytoplasm] + 0.002 tRNA(Glu) [cytoplasm] + 0.002 tRNA(Phe) [cytoplasm] + 0.002 tRNA(Gly) [cytoplasm] + 0.001 tRNA(His) [cytoplasm] + 0.003 tRNA(Ile) [cytoplasm] + 0.013 tRNA(Lys) [cytoplasm] + 0.006 tRNA(Leu) [cytoplasm] + 0.001 tRNA(Met) [cytoplasm] + 0.001 tRNA(Asn) [cytoplasm] + 0.003 tRNA(Pro) [cytoplasm] + 0.001 tRNA(Gln) [cytoplasm] + 0.006 tRNA(Arg) [cytoplasm] + 0.006 tRNA(Ser) [cytoplasm] + 0.003 tRNA(Thr) [cytoplasm] + 0.009 tRNA(Val) [cytoplasm] + 0.003 tRNA(Tyr) [cytoplasm] + 0.07 capacity pm_translation [cytoplasm] + 0.14 ADP [cytoplasm] + 0.0035 capacity pm_folding [cytoplasm] + 0.0035 capacity pm_tom_translocation [cytoplasm] + 0.07 ADP [mitochondrion] + 0.07 phosphate [mitochondrion] + 0.07 H+ [mitochondrion] + 0.0035 capacity pm_tim23_translocation [cytoplasm] + macromolecule YML009C (P36533) [mitochondrion]. production reaction for YML009C (µmol), no gene assigned.
- 0.017 Ala-tRNA(Ala) [cytoplasm] + 0.664 GTP [cytoplasm] + 0.996 H2O [cytoplasm] + 0.007 Cys-tRNA(Cys) [cytoplasm] + 0.011 Asp-tRNA(Asp) [cytoplasm] + 0.01 Glu-tRNA(Glu) [cytoplasm] + 0.027 Phe-tRNA(Phe) [cytoplasm] + 0.014 Gly-tRNA(Gly) [cytoplasm] + 0.005 His-tRNA(His) [cytoplasm] + 0.031 Ile-tRNA(Ile) [cytoplasm] + 0.02 Lys-tRNA(Lys) [cytoplasm] + 0.032 Leu-tRNA(Leu) [cytoplasm] + 0.01 Met-tRNA(Met) [cytoplasm] + 0.017 Asn-tRNA(Asn) [cytoplasm] + 0.016 Pro-tRNA(Pro) [cytoplasm] + 0.014 Gln-tRNA(Gln) [cytoplasm] + 0.006 Arg-tRNA(Arg) [cytoplasm] + 0.028 Ser-tRNA(Ser) [cytoplasm] + 0.015 Thr-tRNA(Thr) [cytoplasm] + 0.029 Val-tRNA(Val) [cytoplasm] + 0.005 Trp-tRNA(Trp) [cytoplasm] + 0.018 Tyr-tRNA(Tyr) [cytoplasm] + 0.332 ATP [cytoplasm] → 0.017 tRNA(Ala) [cytoplasm] + 0.664 GDP [cytoplasm] + 0.996 phosphate [cytoplasm] + 1.328 H+ [cytoplasm] + 0.007 tRNA(Cys) [cytoplasm] + 0.011 tRNA(Asp) [cytoplasm] + 0.01 tRNA(Glu) [cytoplasm] + 0.027 tRNA(Phe) [cytoplasm] + 0.014 tRNA(Gly) [cytoplasm] + 0.005 tRNA(His) [cytoplasm] + 0.031 tRNA(Ile) [cytoplasm] + 0.02 tRNA(Lys) [cytoplasm] + 0.032 tRNA(Leu) [cytoplasm] + 0.01 tRNA(Met) [cytoplasm] + 0.017 tRNA(Asn) [cytoplasm] + 0.016 tRNA(Pro) [cytoplasm] + 0.014 tRNA(Gln) [cytoplasm] + 0.006 tRNA(Arg) [cytoplasm] + 0.028 tRNA(Ser) [cytoplasm] + 0.015 tRNA(Thr) [cytoplasm] + 0.029 tRNA(Val) [cytoplasm] + 0.005 tRNA(Trp) [cytoplasm] + 0.018 tRNA(Tyr) [cytoplasm] + 0.332 capacity pm_translation [cytoplasm] + 0.332 ADP [cytoplasm] + 0.0166 capacity pm_folding [cytoplasm] + macromolecule YML019W (Q03723) [endoplasmic reticulum]. production reaction for YML019W (µmol), no gene assigned.
- 0.02 Ala-tRNA(Ala) + 0.374 GTP + 0.561 H2O + 0.001 Cys-tRNA(Cys) + 0.007 Asp-tRNA(Asp) + 0.017 Glu-tRNA(Glu) + 0.015 Phe-tRNA(Phe) + 0.015 Gly-tRNA(Gly) + 0.002 His-tRNA(His) + 0.012 Ile-tRNA(Ile) + 0.014 Lys-tRNA(Lys) + 0.026 Leu-tRNA(Leu) + 0.002 Met-tRNA(Met) + 0.008 Asn-tRNA(Asn) + 0.01 Pro-tRNA(Pro) + 0.006 Gln-tRNA(Gln) + 0.004 Arg-tRNA(Arg) + 0.008 Ser-tRNA(Ser) + 0.004 Thr-tRNA(Thr) + 0.01 Val-tRNA(Val) + 0.006 Tyr-tRNA(Tyr) + 0.001 Mg(2+) + 0.187 ATP → 0.02 tRNA(Ala) + 0.374 GDP + 0.561 phosphate + 0.748 H+ + 0.001 tRNA(Cys) + 0.007 tRNA(Asp) + 0.017 tRNA(Glu) + 0.015 tRNA(Phe) + 0.015 tRNA(Gly) + 0.002 tRNA(His) + 0.012 tRNA(Ile) + 0.014 tRNA(Lys) + 0.026 tRNA(Leu) + 0.002 tRNA(Met) + 0.008 tRNA(Asn) + 0.01 tRNA(Pro) + 0.006 tRNA(Gln) + 0.004 tRNA(Arg) + 0.008 tRNA(Ser) + 0.004 tRNA(Thr) + 0.01 tRNA(Val) + 0.006 tRNA(Tyr) + 0.187 capacity pm_translation + 0.187 ADP + 0.00935 capacity pm_folding + macromolecule YML022W (P49435) in the cytoplasm. production reaction for YML022W (µmol), no gene assigned.
- 2 macromolecule YML022W (P49435) [cytoplasm] + 16.956 fwd efficiency ADPT_iso2_enzyme [cytoplasm] → 0.374 compartment density for c [cytoplasm] + 0.374 compartment density for cell [cell]. ADPT_iso2_enzyme concentration (µmol), encoded by APT1 [YML022W].
- 0.006 Ala-tRNA(Ala) + 0.272 GTP + 0.408 H2O + 0.001 Cys-tRNA(Cys) + 0.007 Asp-tRNA(Asp) + 0.007 Glu-tRNA(Glu) + 0.002 Phe-tRNA(Phe) + 0.006 Gly-tRNA(Gly) + 0.001 His-tRNA(His) + 0.007 Ile-tRNA(Ile) + 0.014 Lys-tRNA(Lys) + 0.015 Leu-tRNA(Leu) + 0.002 Met-tRNA(Met) + 0.006 Asn-tRNA(Asn) + 0.004 Pro-tRNA(Pro) + 0.007 Gln-tRNA(Gln) + 0.017 Arg-tRNA(Arg) + 0.01 Ser-tRNA(Ser) + 0.008 Thr-tRNA(Thr) + 0.011 Val-tRNA(Val) + 0.005 Tyr-tRNA(Tyr) + 0.136 ATP → 0.006 tRNA(Ala) + 0.272 GDP + 0.408 phosphate + 0.544 H+ + 0.001 tRNA(Cys) + 0.007 tRNA(Asp) + 0.007 tRNA(Glu) + 0.002 tRNA(Phe) + 0.006 tRNA(Gly) + 0.001 tRNA(His) + 0.007 tRNA(Ile) + 0.014 tRNA(Lys) + 0.015 tRNA(Leu) + 0.002 tRNA(Met) + 0.006 tRNA(Asn) + 0.004 tRNA(Pro) + 0.007 tRNA(Gln) + 0.017 tRNA(Arg) + 0.01 tRNA(Ser) + 0.008 tRNA(Thr) + 0.011 tRNA(Val) + 0.005 tRNA(Tyr) + 0.136 capacity pm_translation + 0.136 ADP + 0.0068 capacity pm_folding + macromolecule YML024W (P02407) in the cytoplasm. production reaction for YML024W (µmol), no gene assigned.
- 0.023 Ala-tRNA(Ala) [cytoplasm] + 0.572 GTP [cytoplasm] + 1.144 H2O [cytoplasm] + 0.011 Asp-tRNA(Asp) [cytoplasm] + 0.02 Glu-tRNA(Glu) [cytoplasm] + 0.011 Phe-tRNA(Phe) [cytoplasm] + 0.015 Gly-tRNA(Gly) [cytoplasm] + 0.005 His-tRNA(His) [cytoplasm] + 0.014 Ile-tRNA(Ile) [cytoplasm] + 0.019 Lys-tRNA(Lys) [cytoplasm] + 0.03 Leu-tRNA(Leu) [cytoplasm] + 0.004 Met-tRNA(Met) [cytoplasm] + 0.017 Asn-tRNA(Asn) [cytoplasm] + 0.018 Pro-tRNA(Pro) [cytoplasm] + 0.009 Gln-tRNA(Gln) [cytoplasm] + 0.021 Arg-tRNA(Arg) [cytoplasm] + 0.019 Ser-tRNA(Ser) [cytoplasm] + 0.019 Thr-tRNA(Thr) [cytoplasm] + 0.022 Val-tRNA(Val) [cytoplasm] + 0.001 Trp-tRNA(Trp) [cytoplasm] + 0.008 Tyr-tRNA(Tyr) [cytoplasm] + 0.572 ATP [cytoplasm] + 0.286 ATP [mitochondrion] + 0.286 H2O [mitochondrion] → 0.023 tRNA(Ala) [cytoplasm] + 0.572 GDP [cytoplasm] + 1.144 phosphate [cytoplasm] + 1.43 H+ [cytoplasm] + 0.011 tRNA(Asp) [cytoplasm] + 0.02 tRNA(Glu) [cytoplasm] + 0.011 tRNA(Phe) [cytoplasm] + 0.015 tRNA(Gly) [cytoplasm] + 0.005 tRNA(His) [cytoplasm] + 0.014 tRNA(Ile) [cytoplasm] + 0.019 tRNA(Lys) [cytoplasm] + 0.03 tRNA(Leu) [cytoplasm] + 0.004 tRNA(Met) [cytoplasm] + 0.017 tRNA(Asn) [cytoplasm] + 0.018 tRNA(Pro) [cytoplasm] + 0.009 tRNA(Gln) [cytoplasm] + 0.021 tRNA(Arg) [cytoplasm] + 0.019 tRNA(Ser) [cytoplasm] + 0.019 tRNA(Thr) [cytoplasm] + 0.022 tRNA(Val) [cytoplasm] + 0.001 tRNA(Trp) [cytoplasm] + 0.008 tRNA(Tyr) [cytoplasm] + 0.286 capacity pm_translation [cytoplasm] + 0.572 ADP [cytoplasm] + 0.0143 capacity pm_folding [cytoplasm] + 0.0143 capacity pm_tom_translocation [cytoplasm] + 0.286 ADP [mitochondrion] + 0.286 phosphate [mitochondrion] + 0.286 H+ [mitochondrion] + 0.0143 capacity pm_tim23_translocation [cytoplasm] + macromolecule YML025C (P51998) [mitochondrion]. production reaction for YML025C (µmol), no gene assigned.
- 0.043 Ala-tRNA(Ala) + 1.62 GTP + 2.43 H2O + 0.008 Cys-tRNA(Cys) + 0.066 Asp-tRNA(Asp) + 0.044 Glu-tRNA(Glu) + 0.031 Phe-tRNA(Phe) + 0.032 Gly-tRNA(Gly) + 0.031 His-tRNA(His) + 0.039 Ile-tRNA(Ile) + 0.054 Lys-tRNA(Lys) + 0.078 Leu-tRNA(Leu) + 0.009 Met-tRNA(Met) + 0.048 Asn-tRNA(Asn) + 0.042 Pro-tRNA(Pro) + 0.039 Gln-tRNA(Gln) + 0.042 Arg-tRNA(Arg) + 0.068 Ser-tRNA(Ser) + 0.034 Thr-tRNA(Thr) + 0.05 Val-tRNA(Val) + 0.01 Trp-tRNA(Trp) + 0.042 Tyr-tRNA(Tyr) + 0.001 Zn(2+) + 0.81 ATP → 0.043 tRNA(Ala) + 1.62 GDP + 2.43 phosphate + 3.24 H+ + 0.008 tRNA(Cys) + 0.066 tRNA(Asp) + 0.044 tRNA(Glu) + 0.031 tRNA(Phe) + 0.032 tRNA(Gly) + 0.031 tRNA(His) + 0.039 tRNA(Ile) + 0.054 tRNA(Lys) + 0.078 tRNA(Leu) + 0.009 tRNA(Met) + 0.048 tRNA(Asn) + 0.042 tRNA(Pro) + 0.039 tRNA(Gln) + 0.042 tRNA(Arg) + 0.068 tRNA(Ser) + 0.034 tRNA(Thr) + 0.05 tRNA(Val) + 0.01 tRNA(Trp) + 0.042 tRNA(Tyr) + 0.81 capacity pm_translation + 0.81 ADP + 0.0405 capacity pm_folding + macromolecule YML035C (P15274) in the cytoplasm. production reaction for YML035C (µmol), no gene assigned.
- macromolecule YML035C (P15274) [cytoplasm] + 0.1188 fwd efficiency AMPDA_enzyme [cytoplasm] → 0.81 compartment density for c [cytoplasm] + 0.81 compartment density for cell [cell]. AMPDA_enzyme concentration (µmol), encoded by AMD1 [YML035C].
- 0.032 Ala-tRNA(Ala) [cytoplasm] + 1.34 GTP [cytoplasm] + 2.68 H2O [cytoplasm] + 0.007 Cys-tRNA(Cys) [cytoplasm] + 0.039 Asp-tRNA(Asp) [cytoplasm] + 0.036 Glu-tRNA(Glu) [cytoplasm] + 0.037 Phe-tRNA(Phe) [cytoplasm] + 0.031 Gly-tRNA(Gly) [cytoplasm] + 0.02 His-tRNA(His) [cytoplasm] + 0.038 Ile-tRNA(Ile) [cytoplasm] + 0.054 Lys-tRNA(Lys) [cytoplasm] + 0.061 Leu-tRNA(Leu) [cytoplasm] + 0.018 Met-tRNA(Met) [cytoplasm] + 0.044 Asn-tRNA(Asn) [cytoplasm] + 0.035 Pro-tRNA(Pro) [cytoplasm] + 0.034 Gln-tRNA(Gln) [cytoplasm] + 0.025 Arg-tRNA(Arg) [cytoplasm] + 0.056 Ser-tRNA(Ser) [cytoplasm] + 0.033 Thr-tRNA(Thr) [cytoplasm] + 0.03 Val-tRNA(Val) [cytoplasm] + 0.011 Trp-tRNA(Trp) [cytoplasm] + 0.029 Tyr-tRNA(Tyr) [cytoplasm] + 1.34 ATP [cytoplasm] + 0.67 ATP [mitochondrion] + 0.67 H2O [mitochondrion] → 0.032 tRNA(Ala) [cytoplasm] + 1.34 GDP [cytoplasm] + 2.68 phosphate [cytoplasm] + 3.35 H+ [cytoplasm] + 0.007 tRNA(Cys) [cytoplasm] + 0.039 tRNA(Asp) [cytoplasm] + 0.036 tRNA(Glu) [cytoplasm] + 0.037 tRNA(Phe) [cytoplasm] + 0.031 tRNA(Gly) [cytoplasm] + 0.02 tRNA(His) [cytoplasm] + 0.038 tRNA(Ile) [cytoplasm] + 0.054 tRNA(Lys) [cytoplasm] + 0.061 tRNA(Leu) [cytoplasm] + 0.018 tRNA(Met) [cytoplasm] + 0.044 tRNA(Asn) [cytoplasm] + 0.035 tRNA(Pro) [cytoplasm] + 0.034 tRNA(Gln) [cytoplasm] + 0.025 tRNA(Arg) [cytoplasm] + 0.056 tRNA(Ser) [cytoplasm] + 0.033 tRNA(Thr) [cytoplasm] + 0.03 tRNA(Val) [cytoplasm] + 0.011 tRNA(Trp) [cytoplasm] + 0.029 tRNA(Tyr) [cytoplasm] + 0.67 capacity pm_translation [cytoplasm] + 1.34 ADP [cytoplasm] + 0.0335 capacity pm_folding [cytoplasm] + 0.0335 capacity pm_tom_translocation [cytoplasm] + 0.67 ADP [mitochondrion] + 0.67 phosphate [mitochondrion] + 0.67 H+ [mitochondrion] + 0.0335 capacity pm_tim23_translocation [cytoplasm] + macromolecule YML042W (P32796) [mitochondrion]. production reaction for YML042W (µmol), no gene assigned.
- macromolecule YML042W (P32796) [mitochondrion] + 103.752 fwd efficiency CSNATp_enzyme [cytoplasm] → 0.67 compartment density for m [mitochondrion] + 0.67 compartment density for cell [cell]. CSNATp_enzyme concentration (µmol), encoded by CAT2 [YML042W].
- macromolecule YML042W (P32796) [mitochondrion] + 10.3752 fwd efficiency CSNATm_enzyme [cytoplasm] → 0.67 compartment density for m [mitochondrion] + 0.67 compartment density for cell [cell]. CSNATm_enzyme concentration (µmol), encoded by CAT2 [YML042W].
- 0.045 Ala-tRNA(Ala) [cytoplasm] + 1.182 GTP [cytoplasm] + 2.364 H2O [cytoplasm] + 0.008 Cys-tRNA(Cys) [cytoplasm] + 0.036 Asp-tRNA(Asp) [cytoplasm] + 0.039 Glu-tRNA(Glu) [cytoplasm] + 0.015 Phe-tRNA(Phe) [cytoplasm] + 0.038 Gly-tRNA(Gly) [cytoplasm] + 0.009 His-tRNA(His) [cytoplasm] + 0.034 Ile-tRNA(Ile) [cytoplasm] + 0.055 Lys-tRNA(Lys) [cytoplasm] + 0.059 Leu-tRNA(Leu) [cytoplasm] + 0.01 Met-tRNA(Met) [cytoplasm] + 0.027 Asn-tRNA(Asn) [cytoplasm] + 0.034 Pro-tRNA(Pro) [cytoplasm] + 0.019 Gln-tRNA(Gln) [cytoplasm] + 0.026 Arg-tRNA(Arg) [cytoplasm] + 0.036 Ser-tRNA(Ser) [cytoplasm] + 0.03 Thr-tRNA(Thr) [cytoplasm] + 0.046 Val-tRNA(Val) [cytoplasm] + 0.006 Trp-tRNA(Trp) [cytoplasm] + 0.019 Tyr-tRNA(Tyr) [cytoplasm] + 0.001 FMN [cytoplasm] + 0.001 ferroheme b [mitochondrion] + 1.182 ATP [cytoplasm] + 0.591 ATP [mitochondrion] + 0.591 H2O [mitochondrion] → 0.045 tRNA(Ala) [cytoplasm] + 1.182 GDP [cytoplasm] + 2.364 phosphate [cytoplasm] + 2.955 H+ [cytoplasm] + 0.008 tRNA(Cys) [cytoplasm] + 0.036 tRNA(Asp) [cytoplasm] + 0.039 tRNA(Glu) [cytoplasm] + 0.015 tRNA(Phe) [cytoplasm] + 0.038 tRNA(Gly) [cytoplasm] + 0.009 tRNA(His) [cytoplasm] + 0.034 tRNA(Ile) [cytoplasm] + 0.055 tRNA(Lys) [cytoplasm] + 0.059 tRNA(Leu) [cytoplasm] + 0.01 tRNA(Met) [cytoplasm] + 0.027 tRNA(Asn) [cytoplasm] + 0.034 tRNA(Pro) [cytoplasm] + 0.019 tRNA(Gln) [cytoplasm] + 0.026 tRNA(Arg) [cytoplasm] + 0.036 tRNA(Ser) [cytoplasm] + 0.03 tRNA(Thr) [cytoplasm] + 0.046 tRNA(Val) [cytoplasm] + 0.006 tRNA(Trp) [cytoplasm] + 0.019 tRNA(Tyr) [cytoplasm] + 0.591 capacity pm_translation [cytoplasm] + 1.182 ADP [cytoplasm] + 0.02955 capacity pm_folding [cytoplasm] + 0.02955 capacity pm_tom_translocation [cytoplasm] + 0.591 ADP [mitochondrion] + 0.591 phosphate [mitochondrion] + 0.591 H+ [mitochondrion] + 0.02955 capacity pm_tim22_translocation [cytoplasm] + macromolecule YML054C (P00175) [mitochondrial membrane]. production reaction for YML054C (µmol), no gene assigned.
- 4 macromolecule YML054C (P00175) [mitochondrial membrane] + 45 fwd efficiency L_LACD2cm_enzyme [cytoplasm] → 2.364 compartment density for mm [mitochondrial membrane] + 2.364 compartment density for cell [cell]. L_LACD2cm_enzyme concentration (µmol), encoded by CYB2 [YML054C].
- 0.036 Ala-tRNA(Ala) + 1.048 GTP + 1.572 H2O + 0.009 Cys-tRNA(Cys) + 0.024 Asp-tRNA(Asp) + 0.027 Glu-tRNA(Glu) + 0.019 Phe-tRNA(Phe) + 0.053 Gly-tRNA(Gly) + 0.007 His-tRNA(His) + 0.029 Ile-tRNA(Ile) + 0.04 Lys-tRNA(Lys) + 0.049 Leu-tRNA(Leu) + 0.02 Met-tRNA(Met) + 0.026 Asn-tRNA(Asn) + 0.017 Pro-tRNA(Pro) + 0.021 Gln-tRNA(Gln) + 0.015 Arg-tRNA(Arg) + 0.042 Ser-tRNA(Ser) + 0.035 Thr-tRNA(Thr) + 0.04 Val-tRNA(Val) + 0.001 Trp-tRNA(Trp) + 0.014 Tyr-tRNA(Tyr) + 0.001 potassium + 0.524 ATP → 0.036 tRNA(Ala) + 1.048 GDP + 1.572 phosphate + 2.096 H+ + 0.009 tRNA(Cys) + 0.024 tRNA(Asp) + 0.027 tRNA(Glu) + 0.019 tRNA(Phe) + 0.053 tRNA(Gly) + 0.007 tRNA(His) + 0.029 tRNA(Ile) + 0.04 tRNA(Lys) + 0.049 tRNA(Leu) + 0.02 tRNA(Met) + 0.026 tRNA(Asn) + 0.017 tRNA(Pro) + 0.021 tRNA(Gln) + 0.015 tRNA(Arg) + 0.042 tRNA(Ser) + 0.035 tRNA(Thr) + 0.04 tRNA(Val) + 0.001 tRNA(Trp) + 0.014 tRNA(Tyr) + 0.524 capacity pm_translation + 0.524 ADP + 0.0262 capacity pm_folding + macromolecule YML056C (P50094) in the cytoplasm. production reaction for YML056C (µmol), no gene assigned.
- macromolecule YML056C (P50094) [cytoplasm] + 10.2946 fwd efficiency IMPD_iso3_enzyme [cytoplasm] → 0.524 compartment density for c [cytoplasm] + 0.524 compartment density for cell [cell]. IMPD_iso3_enzyme concentration (µmol), encoded by IMD4 [YML056C].
- 0.085 Ala-tRNA(Ala) [cytoplasm] + 3.358 GTP [cytoplasm] + 5.037 H2O [cytoplasm] + 0.01 Cys-tRNA(Cys) [cytoplasm] + 0.079 Asp-tRNA(Asp) [cytoplasm] + 0.085 Glu-tRNA(Glu) [cytoplasm] + 0.071 Phe-tRNA(Phe) [cytoplasm] + 0.095 Gly-tRNA(Gly) [cytoplasm] + 0.05 His-tRNA(His) [cytoplasm] + 0.105 Ile-tRNA(Ile) [cytoplasm] + 0.094 Lys-tRNA(Lys) [cytoplasm] + 0.169 Leu-tRNA(Leu) [cytoplasm] + 0.037 Met-tRNA(Met) [cytoplasm] + 0.1 Asn-tRNA(Asn) [cytoplasm] + 0.078 Pro-tRNA(Pro) [cytoplasm] + 0.06 Gln-tRNA(Gln) [cytoplasm] + 0.074 Arg-tRNA(Arg) [cytoplasm] + 0.203 Ser-tRNA(Ser) [cytoplasm] + 0.119 Thr-tRNA(Thr) [cytoplasm] + 0.092 Val-tRNA(Val) [cytoplasm] + 0.016 Trp-tRNA(Trp) [cytoplasm] + 0.057 Tyr-tRNA(Tyr) [cytoplasm] + 1.679 ATP [cytoplasm] → 0.085 tRNA(Ala) [cytoplasm] + 3.358 GDP [cytoplasm] + 5.037 phosphate [cytoplasm] + 6.716 H+ [cytoplasm] + 0.01 tRNA(Cys) [cytoplasm] + 0.079 tRNA(Asp) [cytoplasm] + 0.085 tRNA(Glu) [cytoplasm] + 0.071 tRNA(Phe) [cytoplasm] + 0.095 tRNA(Gly) [cytoplasm] + 0.05 tRNA(His) [cytoplasm] + 0.105 tRNA(Ile) [cytoplasm] + 0.094 tRNA(Lys) [cytoplasm] + 0.169 tRNA(Leu) [cytoplasm] + 0.037 tRNA(Met) [cytoplasm] + 0.1 tRNA(Asn) [cytoplasm] + 0.078 tRNA(Pro) [cytoplasm] + 0.06 tRNA(Gln) [cytoplasm] + 0.074 tRNA(Arg) [cytoplasm] + 0.203 tRNA(Ser) [cytoplasm] + 0.119 tRNA(Thr) [cytoplasm] + 0.092 tRNA(Val) [cytoplasm] + 0.016 tRNA(Trp) [cytoplasm] + 0.057 tRNA(Tyr) [cytoplasm] + 1.679 capacity pm_translation [cytoplasm] + 1.679 ADP [cytoplasm] + 0.08395 capacity pm_folding [cytoplasm] + macromolecule YML059C (Q04958) [endoplasmic reticulum]. production reaction for YML059C (µmol), no gene assigned.
- macromolecule YML059C (Q04958) [endoplasmic reticulum] + 13.644 fwd efficiency r_3030_enzyme [cytoplasm] → 1.679 compartment density for er [endoplasmic reticulum] + 1.679 compartment density for cell [cell]. r_3030_enzyme concentration (µmol), encoded by NTE1 [YML059C].
- macromolecule YML059C (Q04958) [endoplasmic reticulum] + 10.062 fwd efficiency r_3024_enzyme [cytoplasm] → 1.679 compartment density for er [endoplasmic reticulum] + 1.679 compartment density for cell [cell]. r_3024_enzyme concentration (µmol), encoded by NTE1 [YML059C].
- macromolecule YML059C (Q04958) [endoplasmic reticulum] + 10.062 fwd efficiency r_3025_enzyme [cytoplasm] → 1.679 compartment density for er [endoplasmic reticulum] + 1.679 compartment density for cell [cell]. r_3025_enzyme concentration (µmol), encoded by NTE1 [YML059C].
- macromolecule YML059C (Q04958) [endoplasmic reticulum] + 10.062 fwd efficiency r_3023_enzyme [cytoplasm] → 1.679 compartment density for er [endoplasmic reticulum] + 1.679 compartment density for cell [cell]. r_3023_enzyme concentration (µmol), encoded by NTE1 [YML059C].
- macromolecule YML059C (Q04958) [endoplasmic reticulum] + 10.062 fwd efficiency r_3029_enzyme [cytoplasm] → 1.679 compartment density for er [endoplasmic reticulum] + 1.679 compartment density for cell [cell]. r_3029_enzyme concentration (µmol), encoded by NTE1 [YML059C].
- macromolecule YML059C (Q04958) [endoplasmic reticulum] + 10.062 fwd efficiency r_3027_enzyme [cytoplasm] → 1.679 compartment density for er [endoplasmic reticulum] + 1.679 compartment density for cell [cell]. r_3027_enzyme concentration (µmol), encoded by NTE1 [YML059C].
- macromolecule YML059C (Q04958) [endoplasmic reticulum] + 10.062 fwd efficiency r_3031_enzyme [cytoplasm] → 1.679 compartment density for er [endoplasmic reticulum] + 1.679 compartment density for cell [cell]. r_3031_enzyme concentration (µmol), encoded by NTE1 [YML059C].
- macromolecule YML059C (Q04958) [endoplasmic reticulum] + 10.062 fwd efficiency r_3032_enzyme [cytoplasm] → 1.679 compartment density for er [endoplasmic reticulum] + 1.679 compartment density for cell [cell]. r_3032_enzyme concentration (µmol), encoded by NTE1 [YML059C].
- macromolecule YML059C (Q04958) [endoplasmic reticulum] + 13.644 fwd efficiency r_3033_enzyme [cytoplasm] → 1.679 compartment density for er [endoplasmic reticulum] + 1.679 compartment density for cell [cell]. r_3033_enzyme concentration (µmol), encoded by NTE1 [YML059C].
- macromolecule YML059C (Q04958) [endoplasmic reticulum] + 10.062 fwd efficiency r_3022_enzyme [cytoplasm] → 1.679 compartment density for er [endoplasmic reticulum] + 1.679 compartment density for cell [cell]. r_3022_enzyme concentration (µmol), encoded by NTE1 [YML059C].
- macromolecule YML059C (Q04958) [endoplasmic reticulum] + 10.062 fwd efficiency r_3028_enzyme [cytoplasm] → 1.679 compartment density for er [endoplasmic reticulum] + 1.679 compartment density for cell [cell]. r_3028_enzyme concentration (µmol), encoded by NTE1 [YML059C].
- macromolecule YML059C (Q04958) [endoplasmic reticulum] + 10.062 fwd efficiency r_3026_enzyme [cytoplasm] → 1.679 compartment density for er [endoplasmic reticulum] + 1.679 compartment density for cell [cell]. r_3026_enzyme concentration (µmol), encoded by NTE1 [YML059C].